Model Exported from COBRA Toolbox (hongzhonglu/yeast_GEM_multi_omics_analysis): Sphingoglycolipid metabolism (part 1 of 2)
Organism: Saccharomyces cerevisiae S288C
160 reactions and 3 genes.

reaction | equation | compartment | EC | gene rule | PMID
r_3348: inositolphosphotransferase (PI (1-16:0, 2-16:1) MIPC-A (C24)) | mannosylinositol phosphorylceramide A (C24) + 1-phosphatidyl-1D-myo-inositol (1-16:0, 2-16:1) => inositol phosphomannosylinositol phosphoceramide A (C24) + diglyceride (1-16:0, 2-16:1) | cytoplasm | - | IPT1 | -
r_3349: inositolphosphotransferase (PI (1-16:1, 2-16:1) MIPC-A (C24)) | mannosylinositol phosphorylceramide A (C24) + 1-phosphatidyl-1D-myo-inositol (1-16:1, 2-16:1) => inositol phosphomannosylinositol phosphoceramide A (C24) + diglyceride (1-16:1, 2-16:1) | cytoplasm | - | IPT1 | -
r_3350: inositolphosphotransferase (PI (1-18:0, 2-16:1) MIPC-A (C24)) | mannosylinositol phosphorylceramide A (C24) + 1-phosphatidyl-1D-myo-inositol (1-18:0, 2-16:1) => inositol phosphomannosylinositol phosphoceramide A (C24) + diglyceride (1-18:0, 2-16:1) | cytoplasm | - | IPT1 | -
r_3351: inositolphosphotransferase (PI (1-18:1, 2-16:1) MIPC-A (C24)) | mannosylinositol phosphorylceramide A (C24) + 1-phosphatidyl-1D-myo-inositol (1-18:1, 2-16:1) => inositol phosphomannosylinositol phosphoceramide A (C24) + diglyceride (1-18:1, 2-16:1) | cytoplasm | - | IPT1 | -
r_3352: inositolphosphotransferase (PI (1-16:0, 2-18:1) MIPC-A (C24)) | mannosylinositol phosphorylceramide A (C24) + 1-phosphatidyl-1D-myo-inositol (1-16:0, 2-18:1) => inositol phosphomannosylinositol phosphoceramide A (C24) + diglyceride (1-16:0, 2-18:1) | cytoplasm | - | IPT1 | -
r_3353: inositolphosphotransferase (PI (1-16:1, 2-18:1) MIPC-A (C24)) | mannosylinositol phosphorylceramide A (C24) + 1-phosphatidyl-1D-myo-inositol (1-16:1, 2-18:1) => inositol phosphomannosylinositol phosphoceramide A (C24) + diglyceride (1-16:1, 2-18:1) | cytoplasm | - | IPT1 | -
r_3354: inositolphosphotransferase (PI (1-18:0, 2-18:1) MIPC-A (C24)) | mannosylinositol phosphorylceramide A (C24) + 1-phosphatidyl-1D-myo-inositol (1-18:0, 2-18:1) => inositol phosphomannosylinositol phosphoceramide A (C24) + diglyceride (1-18:0, 2-18:1) | cytoplasm | - | IPT1 | -
r_3355: inositolphosphotransferase (PI (1-18:1, 2-18:1) MIPC-A (C24)) | mannosylinositol phosphorylceramide A (C24) + 1-phosphatidyl-1D-myo-inositol (1-18:1, 2-18:1) => inositol phosphomannosylinositol phosphoceramide A (C24) + diglyceride (1-18:1, 2-18:1) | cytoplasm | - | IPT1 | -
r_3356: inositolphosphotransferase (PI (1-16:0, 2-16:1) MIPC-A (C26)) | mannosylinositol phosphorylceramide A (C26) + 1-phosphatidyl-1D-myo-inositol (1-16:0, 2-16:1) => inositol phosphomannosylinositol phosphoceramide A (C26) + diglyceride (1-16:0, 2-16:1) | cytoplasm | - | IPT1 | -
r_3357: inositolphosphotransferase (PI (1-16:1, 2-16:1) MIPC-A (C26)) | mannosylinositol phosphorylceramide A (C26) + 1-phosphatidyl-1D-myo-inositol (1-16:1, 2-16:1) => inositol phosphomannosylinositol phosphoceramide A (C26) + diglyceride (1-16:1, 2-16:1) | cytoplasm | - | IPT1 | -
r_3358: inositolphosphotransferase (PI (1-18:0, 2-16:1) MIPC-A (C26)) | mannosylinositol phosphorylceramide A (C26) + 1-phosphatidyl-1D-myo-inositol (1-18:0, 2-16:1) => inositol phosphomannosylinositol phosphoceramide A (C26) + diglyceride (1-18:0, 2-16:1) | cytoplasm | - | IPT1 | -
r_3359: inositolphosphotransferase (PI (1-18:1, 2-16:1) MIPC-A (C26)) | mannosylinositol phosphorylceramide A (C26) + 1-phosphatidyl-1D-myo-inositol (1-18:1, 2-16:1) => inositol phosphomannosylinositol phosphoceramide A (C26) + diglyceride (1-18:1, 2-16:1) | cytoplasm | - | IPT1 | -
r_3360: inositolphosphotransferase (PI (1-16:0, 2-18:1) MIPC-A (C26)) | mannosylinositol phosphorylceramide A (C26) + 1-phosphatidyl-1D-myo-inositol (1-16:0, 2-18:1) => inositol phosphomannosylinositol phosphoceramide A (C26) + diglyceride (1-16:0, 2-18:1) | cytoplasm | - | IPT1 | -
r_3361: inositolphosphotransferase (PI (1-16:1, 2-18:1) MIPC-A (C26)) | mannosylinositol phosphorylceramide A (C26) + 1-phosphatidyl-1D-myo-inositol (1-16:1, 2-18:1) => inositol phosphomannosylinositol phosphoceramide A (C26) + diglyceride (1-16:1, 2-18:1) | cytoplasm | - | IPT1 | -
r_3362: inositolphosphotransferase (PI (1-18:0, 2-18:1) MIPC-A (C26)) | mannosylinositol phosphorylceramide A (C26) + 1-phosphatidyl-1D-myo-inositol (1-18:0, 2-18:1) => inositol phosphomannosylinositol phosphoceramide A (C26) + diglyceride (1-18:0, 2-18:1) | cytoplasm | - | IPT1 | -
r_3363: inositolphosphotransferase (PI (1-18:1, 2-18:1) MIPC-A (C26)) | mannosylinositol phosphorylceramide A (C26) + 1-phosphatidyl-1D-myo-inositol (1-18:1, 2-18:1) => inositol phosphomannosylinositol phosphoceramide A (C26) + diglyceride (1-18:1, 2-18:1) | cytoplasm | - | IPT1 | -
r_3364: inositolphosphotransferase (PI (1-16:0, 2-16:1) MIPC-B' (C24)) | mannosylinositol phosphorylceramide B' (C24) + 1-phosphatidyl-1D-myo-inositol (1-16:0, 2-16:1) => inositol phosphomannosylinositol phosphoceramide B' (C24) + diglyceride (1-16:0, 2-16:1) | cytoplasm | - | IPT1 | -
r_3365: inositolphosphotransferase (PI (1-16:1, 2-16:1) MIPC-B' (C24)) | mannosylinositol phosphorylceramide B' (C24) + 1-phosphatidyl-1D-myo-inositol (1-16:1, 2-16:1) => inositol phosphomannosylinositol phosphoceramide B' (C24) + diglyceride (1-16:1, 2-16:1) | cytoplasm | - | IPT1 | -
r_3366: inositolphosphotransferase (PI (1-18:0, 2-16:1) MIPC-B' (C24)) | mannosylinositol phosphorylceramide B' (C24) + 1-phosphatidyl-1D-myo-inositol (1-18:0, 2-16:1) => inositol phosphomannosylinositol phosphoceramide B' (C24) + diglyceride (1-18:0, 2-16:1) | cytoplasm | - | IPT1 | -
r_3367: inositolphosphotransferase (PI (1-18:1, 2-16:1) MIPC-B' (C24)) | mannosylinositol phosphorylceramide B' (C24) + 1-phosphatidyl-1D-myo-inositol (1-18:1, 2-16:1) => inositol phosphomannosylinositol phosphoceramide B' (C24) + diglyceride (1-18:1, 2-16:1) | cytoplasm | - | IPT1 | -
r_3368: inositolphosphotransferase (PI (1-16:0, 2-18:1) MIPC-B' (C24)) | mannosylinositol phosphorylceramide B' (C24) + 1-phosphatidyl-1D-myo-inositol (1-16:0, 2-18:1) => inositol phosphomannosylinositol phosphoceramide B' (C24) + diglyceride (1-16:0, 2-18:1) | cytoplasm | - | IPT1 | -
r_3369: inositolphosphotransferase (PI (1-16:1, 2-18:1) MIPC-B' (C24)) | mannosylinositol phosphorylceramide B' (C24) + 1-phosphatidyl-1D-myo-inositol (1-16:1, 2-18:1) => inositol phosphomannosylinositol phosphoceramide B' (C24) + diglyceride (1-16:1, 2-18:1) | cytoplasm | - | IPT1 | -
r_3370: inositolphosphotransferase (PI (1-18:0, 2-18:1) MIPC-B' (C24)) | mannosylinositol phosphorylceramide B' (C24) + 1-phosphatidyl-1D-myo-inositol (1-18:0, 2-18:1) => inositol phosphomannosylinositol phosphoceramide B' (C24) + diglyceride (1-18:0, 2-18:1) | cytoplasm | - | IPT1 | -
r_3371: inositolphosphotransferase (PI (1-18:1, 2-18:1) MIPC-B' (C24)) | mannosylinositol phosphorylceramide B' (C24) + 1-phosphatidyl-1D-myo-inositol (1-18:1, 2-18:1) => inositol phosphomannosylinositol phosphoceramide B' (C24) + diglyceride (1-18:1, 2-18:1) | cytoplasm | - | IPT1 | -
r_3372: inositolphosphotransferase (PI (1-16:0, 2-16:1) MIPC-B' (C26)) | mannosylinositol phosphorylceramide B' (C26) + 1-phosphatidyl-1D-myo-inositol (1-16:0, 2-16:1) => inositol phosphomannosylinositol phosphoceramide B' (C26) + diglyceride (1-16:0, 2-16:1) | cytoplasm | - | IPT1 | -
r_3373: inositolphosphotransferase (PI (1-16:1, 2-16:1) MIPC-B' (C26)) | mannosylinositol phosphorylceramide B' (C26) + 1-phosphatidyl-1D-myo-inositol (1-16:1, 2-16:1) => inositol phosphomannosylinositol phosphoceramide B' (C26) + diglyceride (1-16:1, 2-16:1) | cytoplasm | - | IPT1 | -
r_3374: inositolphosphotransferase (PI (1-18:0, 2-16:1) MIPC-B' (C26)) | mannosylinositol phosphorylceramide B' (C26) + 1-phosphatidyl-1D-myo-inositol (1-18:0, 2-16:1) => inositol phosphomannosylinositol phosphoceramide B' (C26) + diglyceride (1-18:0, 2-16:1) | cytoplasm | - | IPT1 | -
r_3375: inositolphosphotransferase (PI (1-18:1, 2-16:1) MIPC-B' (C26)) | mannosylinositol phosphorylceramide B' (C26) + 1-phosphatidyl-1D-myo-inositol (1-18:1, 2-16:1) => inositol phosphomannosylinositol phosphoceramide B' (C26) + diglyceride (1-18:1, 2-16:1) | cytoplasm | - | IPT1 | -
r_3376: inositolphosphotransferase (PI (1-16:0, 2-18:1) MIPC-B' (C26)) | mannosylinositol phosphorylceramide B' (C26) + 1-phosphatidyl-1D-myo-inositol (1-16:0, 2-18:1) => inositol phosphomannosylinositol phosphoceramide B' (C26) + diglyceride (1-16:0, 2-18:1) | cytoplasm | - | IPT1 | -
r_3377: inositolphosphotransferase (PI (1-16:1, 2-18:1) MIPC-B' (C26)) | mannosylinositol phosphorylceramide B' (C26) + 1-phosphatidyl-1D-myo-inositol (1-16:1, 2-18:1) => inositol phosphomannosylinositol phosphoceramide B' (C26) + diglyceride (1-16:1, 2-18:1) | cytoplasm | - | IPT1 | -
r_3378: inositolphosphotransferase (PI (1-18:0, 2-18:1) MIPC-B' (C26)) | mannosylinositol phosphorylceramide B' (C26) + 1-phosphatidyl-1D-myo-inositol (1-18:0, 2-18:1) => inositol phosphomannosylinositol phosphoceramide B' (C26) + diglyceride (1-18:0, 2-18:1) | cytoplasm | - | IPT1 | -
r_3379: inositolphosphotransferase (PI (1-18:1, 2-18:1) MIPC-B' (C26)) | mannosylinositol phosphorylceramide B' (C26) + 1-phosphatidyl-1D-myo-inositol (1-18:1, 2-18:1) => inositol phosphomannosylinositol phosphoceramide B' (C26) + diglyceride (1-18:1, 2-18:1) | cytoplasm | - | IPT1 | -
r_3380: inositolphosphotransferase (PI (1-16:0, 2-16:1) MIPC-B (C24)) | mannosylinositol phosphorylceramide B (C24) + 1-phosphatidyl-1D-myo-inositol (1-16:0, 2-16:1) => inositol phosphomannosylinositol phosphoceramide B (C24) + diglyceride (1-16:0, 2-16:1) | cytoplasm | - | IPT1 | -
r_3381: inositolphosphotransferase (PI (1-16:1, 2-16:1) MIPC-B (C24)) | mannosylinositol phosphorylceramide B (C24) + 1-phosphatidyl-1D-myo-inositol (1-16:1, 2-16:1) => inositol phosphomannosylinositol phosphoceramide B (C24) + diglyceride (1-16:1, 2-16:1) | cytoplasm | - | IPT1 | -
r_3382: inositolphosphotransferase (PI (1-18:0, 2-16:1) MIPC-B (C24)) | mannosylinositol phosphorylceramide B (C24) + 1-phosphatidyl-1D-myo-inositol (1-18:0, 2-16:1) => inositol phosphomannosylinositol phosphoceramide B (C24) + diglyceride (1-18:0, 2-16:1) | cytoplasm | - | IPT1 | -
r_3383: inositolphosphotransferase (PI (1-18:1, 2-16:1) MIPC-B (C24)) | mannosylinositol phosphorylceramide B (C24) + 1-phosphatidyl-1D-myo-inositol (1-18:1, 2-16:1) => inositol phosphomannosylinositol phosphoceramide B (C24) + diglyceride (1-18:1, 2-16:1) | cytoplasm | - | IPT1 | -
r_3384: inositolphosphotransferase (PI (1-16:0, 2-18:1) MIPC-B (C24)) | mannosylinositol phosphorylceramide B (C24) + 1-phosphatidyl-1D-myo-inositol (1-16:0, 2-18:1) => inositol phosphomannosylinositol phosphoceramide B (C24) + diglyceride (1-16:0, 2-18:1) | cytoplasm | - | IPT1 | -
r_3385: inositolphosphotransferase (PI (1-16:1, 2-18:1) MIPC-B (C24)) | mannosylinositol phosphorylceramide B (C24) + 1-phosphatidyl-1D-myo-inositol (1-16:1, 2-18:1) => inositol phosphomannosylinositol phosphoceramide B (C24) + diglyceride (1-16:1, 2-18:1) | cytoplasm | - | IPT1 | -
r_3386: inositolphosphotransferase (PI (1-18:0, 2-18:1) MIPC-B (C24)) | mannosylinositol phosphorylceramide B (C24) + 1-phosphatidyl-1D-myo-inositol (1-18:0, 2-18:1) => inositol phosphomannosylinositol phosphoceramide B (C24) + diglyceride (1-18:0, 2-18:1) | cytoplasm | - | IPT1 | -
r_3387: inositolphosphotransferase (PI (1-18:1, 2-18:1) MIPC-B (C24)) | mannosylinositol phosphorylceramide B (C24) + 1-phosphatidyl-1D-myo-inositol (1-18:1, 2-18:1) => inositol phosphomannosylinositol phosphoceramide B (C24) + diglyceride (1-18:1, 2-18:1) | cytoplasm | - | IPT1 | -
r_3388: inositolphosphotransferase (PI (1-16:0, 2-16:1) MIPC-B (C26)) | mannosylinositol phosphorylceramide B (C26) + 1-phosphatidyl-1D-myo-inositol (1-16:0, 2-16:1) => inositol phosphomannosylinositol phosphoceramide B (C26) + diglyceride (1-16:0, 2-16:1) | cytoplasm | - | IPT1 | -
r_3389: inositolphosphotransferase (PI (1-16:1, 2-16:1) MIPC-B (C26)) | mannosylinositol phosphorylceramide B (C26) + 1-phosphatidyl-1D-myo-inositol (1-16:1, 2-16:1) => inositol phosphomannosylinositol phosphoceramide B (C26) + diglyceride (1-16:1, 2-16:1) | cytoplasm | - | IPT1 | -
r_3390: inositolphosphotransferase (PI (1-18:0, 2-16:1) MIPC-B (C26)) | mannosylinositol phosphorylceramide B (C26) + 1-phosphatidyl-1D-myo-inositol (1-18:0, 2-16:1) => inositol phosphomannosylinositol phosphoceramide B (C26) + diglyceride (1-18:0, 2-16:1) | cytoplasm | - | IPT1 | -
r_3391: inositolphosphotransferase (PI (1-18:1, 2-16:1) MIPC-B (C26)) | mannosylinositol phosphorylceramide B (C26) + 1-phosphatidyl-1D-myo-inositol (1-18:1, 2-16:1) => inositol phosphomannosylinositol phosphoceramide B (C26) + diglyceride (1-18:1, 2-16:1) | cytoplasm | - | IPT1 | -
r_3392: inositolphosphotransferase (PI (1-16:0, 2-18:1) MIPC-B (C26)) | mannosylinositol phosphorylceramide B (C26) + 1-phosphatidyl-1D-myo-inositol (1-16:0, 2-18:1) => inositol phosphomannosylinositol phosphoceramide B (C26) + diglyceride (1-16:0, 2-18:1) | cytoplasm | - | IPT1 | -
r_3393: inositolphosphotransferase (PI (1-16:1, 2-18:1) MIPC-B (C26)) | mannosylinositol phosphorylceramide B (C26) + 1-phosphatidyl-1D-myo-inositol (1-16:1, 2-18:1) => inositol phosphomannosylinositol phosphoceramide B (C26) + diglyceride (1-16:1, 2-18:1) | cytoplasm | - | IPT1 | -
r_3394: inositolphosphotransferase (PI (1-18:0, 2-18:1) MIPC-B (C26)) | mannosylinositol phosphorylceramide B (C26) + 1-phosphatidyl-1D-myo-inositol (1-18:0, 2-18:1) => inositol phosphomannosylinositol phosphoceramide B (C26) + diglyceride (1-18:0, 2-18:1) | cytoplasm | - | IPT1 | -
r_3395: inositolphosphotransferase (PI (1-18:1, 2-18:1) MIPC-B (C26)) | mannosylinositol phosphorylceramide B (C26) + 1-phosphatidyl-1D-myo-inositol (1-18:1, 2-18:1) => inositol phosphomannosylinositol phosphoceramide B (C26) + diglyceride (1-18:1, 2-18:1) | cytoplasm | - | IPT1 | -
r_3396: inositolphosphotransferase (PI (1-16:0, 2-16:1) MIPC-C (C24)) | mannosylinositol phosphorylceramide C (C24) + 1-phosphatidyl-1D-myo-inositol (1-16:0, 2-16:1) => inositol phosphomannosylinositol phosphoceramide C (C24) + diglyceride (1-16:0, 2-16:1) | cytoplasm | - | IPT1 | -
r_3397: inositolphosphotransferase (PI (1-16:1, 2-16:1) MIPC-C (C24)) | mannosylinositol phosphorylceramide C (C24) + 1-phosphatidyl-1D-myo-inositol (1-16:1, 2-16:1) => inositol phosphomannosylinositol phosphoceramide C (C24) + diglyceride (1-16:1, 2-16:1) | cytoplasm | - | IPT1 | -
r_3398: inositolphosphotransferase (PI (1-18:0, 2-16:1) MIPC-C (C24)) | mannosylinositol phosphorylceramide C (C24) + 1-phosphatidyl-1D-myo-inositol (1-18:0, 2-16:1) => inositol phosphomannosylinositol phosphoceramide C (C24) + diglyceride (1-18:0, 2-16:1) | cytoplasm | - | IPT1 | -
r_3399: inositolphosphotransferase (PI (1-18:1, 2-16:1) MIPC-C (C24)) | mannosylinositol phosphorylceramide C (C24) + 1-phosphatidyl-1D-myo-inositol (1-18:1, 2-16:1) => inositol phosphomannosylinositol phosphoceramide C (C24) + diglyceride (1-18:1, 2-16:1) | cytoplasm | - | IPT1 | -
r_3400: inositolphosphotransferase (PI (1-16:0, 2-18:1) MIPC-C (C24)) | mannosylinositol phosphorylceramide C (C24) + 1-phosphatidyl-1D-myo-inositol (1-16:0, 2-18:1) => inositol phosphomannosylinositol phosphoceramide C (C24) + diglyceride (1-16:0, 2-18:1) | cytoplasm | - | IPT1 | -
r_3401: inositolphosphotransferase (PI (1-16:1, 2-18:1) MIPC-C (C24)) | mannosylinositol phosphorylceramide C (C24) + 1-phosphatidyl-1D-myo-inositol (1-16:1, 2-18:1) => inositol phosphomannosylinositol phosphoceramide C (C24) + diglyceride (1-16:1, 2-18:1) | cytoplasm | - | IPT1 | -
r_3402: inositolphosphotransferase (PI (1-18:0, 2-18:1) MIPC-C (C24)) | mannosylinositol phosphorylceramide C (C24) + 1-phosphatidyl-1D-myo-inositol (1-18:0, 2-18:1) => inositol phosphomannosylinositol phosphoceramide C (C24) + diglyceride (1-18:0, 2-18:1) | cytoplasm | - | IPT1 | -
r_3403: inositolphosphotransferase (PI (1-18:1, 2-18:1) MIPC-C (C24)) | mannosylinositol phosphorylceramide C (C24) + 1-phosphatidyl-1D-myo-inositol (1-18:1, 2-18:1) => inositol phosphomannosylinositol phosphoceramide C (C24) + diglyceride (1-18:1, 2-18:1) | cytoplasm | - | IPT1 | -
r_3404: inositolphosphotransferase (PI (1-16:0, 2-16:1) MIPC-C (C26)) | mannosylinositol phosphorylceramide C (C26) + 1-phosphatidyl-1D-myo-inositol (1-16:0, 2-16:1) => inositol phosphomannosylinositol phosphoceramide C (C26) + diglyceride (1-16:0, 2-16:1) | cytoplasm | - | IPT1 | -
r_3405: inositolphosphotransferase (PI (1-16:1, 2-16:1) MIPC-C (C26)) | mannosylinositol phosphorylceramide C (C26) + 1-phosphatidyl-1D-myo-inositol (1-16:1, 2-16:1) => inositol phosphomannosylinositol phosphoceramide C (C26) + diglyceride (1-16:1, 2-16:1) | cytoplasm | - | IPT1 | -
r_3406: inositolphosphotransferase (PI (1-18:0, 2-16:1) MIPC-C (C26)) | mannosylinositol phosphorylceramide C (C26) + 1-phosphatidyl-1D-myo-inositol (1-18:0, 2-16:1) => inositol phosphomannosylinositol phosphoceramide C (C26) + diglyceride (1-18:0, 2-16:1) | cytoplasm | - | IPT1 | -
r_3407: inositolphosphotransferase (PI (1-18:1, 2-16:1) MIPC-C (C26)) | mannosylinositol phosphorylceramide C (C26) + 1-phosphatidyl-1D-myo-inositol (1-18:1, 2-16:1) => inositol phosphomannosylinositol phosphoceramide C (C26) + diglyceride (1-18:1, 2-16:1) | cytoplasm | - | IPT1 | -
r_3408: inositolphosphotransferase (PI (1-16:0, 2-18:1) MIPC-C (C26)) | mannosylinositol phosphorylceramide C (C26) + 1-phosphatidyl-1D-myo-inositol (1-16:0, 2-18:1) => inositol phosphomannosylinositol phosphoceramide C (C26) + diglyceride (1-16:0, 2-18:1) | cytoplasm | - | IPT1 | -
r_3409: inositolphosphotransferase (PI (1-16:1, 2-18:1) MIPC-C (C26)) | mannosylinositol phosphorylceramide C (C26) + 1-phosphatidyl-1D-myo-inositol (1-16:1, 2-18:1) => inositol phosphomannosylinositol phosphoceramide C (C26) + diglyceride (1-16:1, 2-18:1) | cytoplasm | - | IPT1 | -
r_3410: inositolphosphotransferase (PI (1-18:0, 2-18:1) MIPC-C (C26)) | mannosylinositol phosphorylceramide C (C26) + 1-phosphatidyl-1D-myo-inositol (1-18:0, 2-18:1) => inositol phosphomannosylinositol phosphoceramide C (C26) + diglyceride (1-18:0, 2-18:1) | cytoplasm | - | IPT1 | -
r_3411: inositolphosphotransferase (PI (1-18:1, 2-18:1) MIPC-C (C26)) | mannosylinositol phosphorylceramide C (C26) + 1-phosphatidyl-1D-myo-inositol (1-18:1, 2-18:1) => inositol phosphomannosylinositol phosphoceramide C (C26) + diglyceride (1-18:1, 2-18:1) | cytoplasm | - | IPT1 | -
r_3412: inositolphosphotransferase (PI (1-16:0, 2-16:1) MIPC-D (C24)) | mannosylinositol phosphorylceramide D (C24) + 1-phosphatidyl-1D-myo-inositol (1-16:0, 2-16:1) => inositol phosphomannosylinositol phosphoceramide D (C24) + diglyceride (1-16:0, 2-16:1) | cytoplasm | - | IPT1 | -
r_3413: inositolphosphotransferase (PI (1-16:1, 2-16:1) MIPC-D (C24)) | mannosylinositol phosphorylceramide D (C24) + 1-phosphatidyl-1D-myo-inositol (1-16:1, 2-16:1) => inositol phosphomannosylinositol phosphoceramide D (C24) + diglyceride (1-16:1, 2-16:1) | cytoplasm | - | IPT1 | -
r_3414: inositolphosphotransferase (PI (1-18:0, 2-16:1) MIPC-D (C24)) | mannosylinositol phosphorylceramide D (C24) + 1-phosphatidyl-1D-myo-inositol (1-18:0, 2-16:1) => inositol phosphomannosylinositol phosphoceramide D (C24) + diglyceride (1-18:0, 2-16:1) | cytoplasm | - | IPT1 | -
r_3415: inositolphosphotransferase (PI (1-18:1, 2-16:1) MIPC-D (C24)) | mannosylinositol phosphorylceramide D (C24) + 1-phosphatidyl-1D-myo-inositol (1-18:1, 2-16:1) => inositol phosphomannosylinositol phosphoceramide D (C24) + diglyceride (1-18:1, 2-16:1) | cytoplasm | - | IPT1 | -
r_3416: inositolphosphotransferase (PI (1-16:0, 2-18:1) MIPC-D (C24)) | mannosylinositol phosphorylceramide D (C24) + 1-phosphatidyl-1D-myo-inositol (1-16:0, 2-18:1) => inositol phosphomannosylinositol phosphoceramide D (C24) + diglyceride (1-16:0, 2-18:1) | cytoplasm | - | IPT1 | -
r_3417: inositolphosphotransferase (PI (1-16:1, 2-18:1) MIPC-D (C24)) | mannosylinositol phosphorylceramide D (C24) + 1-phosphatidyl-1D-myo-inositol (1-16:1, 2-18:1) => inositol phosphomannosylinositol phosphoceramide D (C24) + diglyceride (1-16:1, 2-18:1) | cytoplasm | - | IPT1 | -
r_3418: inositolphosphotransferase (PI (1-18:0, 2-18:1) MIPC-D (C24)) | mannosylinositol phosphorylceramide D (C24) + 1-phosphatidyl-1D-myo-inositol (1-18:0, 2-18:1) => inositol phosphomannosylinositol phosphoceramide D (C24) + diglyceride (1-18:0, 2-18:1) | cytoplasm | - | IPT1 | -
r_3419: inositolphosphotransferase (PI (1-18:1, 2-18:1) MIPC-D (C24)) | mannosylinositol phosphorylceramide D (C24) + 1-phosphatidyl-1D-myo-inositol (1-18:1, 2-18:1) => inositol phosphomannosylinositol phosphoceramide D (C24) + diglyceride (1-18:1, 2-18:1) | cytoplasm | - | IPT1 | -